Valine, leucine and isoleucine degradation in Xylella fastidiosa (strain M12)
Subsystem of Path2Models BMID000000141229, a genome-scale metabolic model of Xylella fastidiosa (strain M12). It holds 12 reactions and 9 genes.
The model assigns no subsystems; reactions are grouped by the KEGG pathway of their KEGG reaction, so a group may be only a fragment of its pathway. Arrows are two-way because the pipeline did not curate directions.

- H2O + L-isoleucine zwitterion + dioxygen ⇌ NH4(+) + hydrogen peroxide + (S)-3-methyl-2-oxovalerate in the intracellular. L-Isoleucine:oxygen oxidoreductase (deaminating) (EC 1.4.3.2), encoded by Xfasm12_0975. KEGG R02197.
- 2-oxoglutarate + L-isoleucine zwitterion ⇌ (S)-3-methyl-2-oxovalerate + L-glutamate in the intracellular. L-Isoleucine:2-oxoglutarate aminotransferase (EC 2.6.1.42, 2.6.1.67), encoded by Xfasm12_0975 or MetaCyc_GH0D_1003_MONOMER. KEGG R02199.
- 2 H(+) + (S)-3-methyl-2-oxovalerate + Thiamine diphosphate ⇌ CO(2) + 2-Methyl-1-hydroxybutyl-TPP in the intracellular. R07603 (EC 1.2.4.4), encoded by Xfasm12_0886 or Xfasm12_1981. KEGG R07603.
- H(+) + [Dihydrolipoyllysine-residue (2-methylpropanoyl)transferase] S-(2-methylbutanoyl)dihydrolipoyllysine + Thiamine diphosphate ⇌ 2-Methyl-1-hydroxybutyl-TPP + Enzyme N6-(lipoyl)lysine in the intracellular. R07604 (EC 1.2.4.4), encoded by Xfasm12_0886 or Xfasm12_1981. KEGG R07604.
- H(+) + NADH(2-) + Enzyme N6-(lipoyl)lysine ⇌ dihydrolipoylprotein + NAD(+) in the intracellular. enzyme N6-(dihydrolipoyl)lysine:NAD+ oxidoreductase (EC 1.8.1.4), encoded by Xfasm12_0886 or Xfasm12_1981 or Xfasm12_0888 or Xfasm12_0889 or Xfasm12_1647 or Xfasm12_1980. KEGG R07618.
- dihydrolipoylprotein + 2-methylbutanoyl-CoA ⇌ CoA + [Dihydrolipoyllysine-residue (2-methylpropanoyl)transferase] S-(2-methylbutanoyl)dihydrolipoyllysine in the intracellular. (S)-2-methylbutanoyl-CoA:enzyme N6-(dihydrolipoyl)lysine S-(2-methylbutanoyl)transferase (EC 2.3.1.168), encoded by Xfasm12_0886 or Xfasm12_1981. KEGG R03174.
- H(+) + NADH(2-) + NH4(+) + 4-methyl-2-oxopentanoate ⇌ L-leucine zwitterion + H2O + NAD(+) in the intracellular. L-leucine:NAD+ oxidoreductase (deaminating) (EC 1.4.1.9), encoded by Xfasm12_0975. KEGG R01088.
- 4-methyl-2-oxopentanoate + L-glutamate ⇌ L-leucine zwitterion + 2-oxoglutarate in the intracellular. L-Leucine:2-oxoglutarate aminotransferase (EC 2.6.1.42, 2.6.1.6, 2.6.1.67), encoded by Xfasm12_0975 or MetaCyc_GH0D_1003_MONOMER. KEGG R01090.
- 3-methyl-2-oxobutanoate + L-glutamate ⇌ L-valine zwitterion + 2-oxoglutarate in the intracellular. L-Valine:2-oxoglutarate aminotransferase (EC 2.6.1.42, 2.6.1.6), encoded by Xfasm12_0975 or Xfasm12_1565 or MetaCyc_GH0D_1003_MONOMER. KEGG R01214.
- 2-oxoglutarate + (S)-3-aminoisobutyric acid zwitterion ⇌ L-glutamate + (S)-methylmalonate semialdehyde in the intracellular. L-3-amino-isobutanoate:2-oxoglutarate aminotransferase (EC 2.6.1.22), no gene assigned. KEGG R04188.
- 3-hydroxy-2-isobutyrate + NAD(+) ⇌ H(+) + NADH(2-) + (S)-methylmalonate semialdehyde in the intracellular. 3-Hydroxy-2-methylpropanoate:NAD+ oxidoreductase (EC 1.1.1.31, 1.1.1.35), no gene assigned. KEGG R05066.
- H(+) + NADH(2-) + NH4(+) + 3-methyl-2-oxobutanoate ⇌ L-valine zwitterion + H2O + NAD(+) in the intracellular. L-Valine:NAD+ oxidoreductase(deaminating) (EC 1.4.1.23, 1.4.1.9), encoded by Xfasm12_0975 or Xfasm12_1565. KEGG R01434.

Genes: Xfasm12_0886, Xfasm12_1981, Xfasm12_0888, Xfasm12_0889, Xfasm12_1647, Xfasm12_1980, Xfasm12_0975, Xfasm12_1565, MetaCyc_GH0D_1003_MONOMER